Intracellular source/sink in Klebsiella pneumoniae strain iKP_SF1197
Subsystem of iYL1228 strain model iKP_SF1197, a genome-scale metabolic model of Klebsiella pneumoniae strain iKP_SF1197. It holds 2 reactions.

Boundary reactions, cytosol, both ways: DNA; DNA 5-methylcytosine.